B_longum_subsp_longum (behzadk/ParaGEM): Purine and Pyrimidine Biosynthesis
Organism: an organism or community that the file does not name
22 reactions and 24 genes.
The model file names no subsystems; reactions are grouped by the subsystem or pathway that their identifiers have in BiGG, VMH, KEGG or MetaCyc, so a group may be only a fragment of its pathway.

1. Adenylosuccinate synthase (ADSS), EC 6.3.4.4
   L-Aspartate + GTP + IMP → N6-(1,2-Dicarboxyethyl)-AMP + GDP + 2 H+ + Phosphate  (cytosol)
   Genes: DSM20219_00603

2. Adenylsuccinate lyase (ADSL1r), EC 4.3.2.2
   N6-(1,2-Dicarboxyethyl)-AMP ⇌ AMP + Fumarate  (cytosol)
   Genes: DSM20219_00343

3. Adenylosuccinate lyase (ADSL2r), EC 4.3.2.2
   (S)-2-[5-Amino-1-(5-phospho-D-ribosyl)imidazole-4-carboxamido]succinate ⇌ 5-Amino-1-(5-Phospho-D-ribosyl)imidazole-4-carboxamide + Fumarate  (cytosol)
   Genes: DSM20219_00343

4. Phosphoribosylaminoimidazolecarboxamide formyltransferase (AICART), EC 2.1.2.3
   10-Formyltetrahydrofolate + 5-Amino-1-(5-Phospho-D-ribosyl)imidazole-4-carboxamide ⇌ 5-Formamido-1-(5-phospho-D-ribosyl)imidazole-4-carboxamide + 5,6,7,8-Tetrahydrofolate  (cytosol)
   Genes: DSM20219_01028

5. IMP cyclohydrolase (IMPC), EC 3.5.4.10
   H2O + IMP ⇌ 5-Formamido-1-(5-phospho-D-ribosyl)imidazole-4-carboxamide  (cytosol)
   Genes: DSM20219_01028

6. Phosphoribosylaminoimidazole carboxylase (AIRC2), EC 6.3.4.18
   5-amino-1-(5-phospho-D-ribosyl)imidazole + ATP + Bicarbonate → 5-phosphoribosyl-5-carboxyaminoimidazole + ADP + H+ + Phosphate  (cytosol)
   Genes: DSM20219_01776

7. Phosphoribosylaminoimidazole carboxylase (mutase rxn) (AIRC3), EC 5.4.99.18
   5-amino-1-(5-phospho-D-ribosyl)imidazole-4-carboxylate ⇌ 5-phosphoribosyl-5-carboxyaminoimidazole  (cytosol)

8. Aspartate carbamoyltransferase (ASPCT), EC 2.1.3.2
   L-Aspartate + Carbamoyl phosphate → N-Carbamoyl-L-aspartate + H+ + Phosphate  (cytosol)
   Genes: DSM20219_01426 and DSM20219_01427

9. Dihydroorotase (DHORTS), EC 3.5.2.3
   (S)-Dihydroorotate + H2O ⇌ N-Carbamoyl-L-aspartate + H+  (cytosol)
   Genes: DSM20219_01425

10. CTP synthase (glutamine) (CTPS2), EC 6.3.4.2
   ATP + L-Glutamine + H2O + UTP → ADP + CTP + L-Glutamate + 2 H+ + Phosphate  (cytosol)
   Genes: DSM20219_01502

11. Dihydroorotic acid (menaquinone-8) (DHORD5)
   (S)-Dihydroorotate + Menaquinone 8 → Menaquinol 8 + Orotate  (cytosol)
   Genes: DSM20219_00830 or (DSM20219_01422 and DSM20219_01423)

12. Orotate phosphoribosyltransferase (ORPT), EC 2.4.2.10
   Orotidine 5'-phosphate + Diphosphate ⇌ Orotate + 5-Phospho-alpha-D-ribose 1-diphosphate  (cytosol)
   Genes: DSM20219_01421

13. Glutamine phosphoribosyldiphosphate amidotransferase (GLUPRT), EC 2.4.2.14
   L-Glutamine + H2O + 5-Phospho-alpha-D-ribose 1-diphosphate → L-Glutamate + Diphosphate + 5-Phospho-beta-D-ribosylamine  (cytosol)
   Genes: DSM20219_01768 or DSM20219_01997

14. Phosphoribosylglycinamide synthase (PRAGSr), EC 6.3.4.13
   ATP + Glycine + 5-Phospho-beta-D-ribosylamine ⇌ ADP + N1-(5-Phospho-D-ribosyl)glycinamide + H+ + Phosphate  (cytosol)
   Genes: DSM20219_01770

15. GAR transformylase-T (GART), EC 2.1.2.-
   ATP + Formate + N1-(5-Phospho-D-ribosyl)glycinamide → ADP + N2-Formyl-N1-(5-phospho-D-ribosyl)glycinamide + H+ + Phosphate  (cytosol)
   Genes: DSM20219_01751

16. Phosphoribosylformylglycinamidine synthase (PRFGS), EC 6.3.5.3
   ATP + N2-Formyl-N1-(5-phospho-D-ribosyl)glycinamide + L-Glutamine + H2O → ADP + 2-(Formamido)-N1-(5-phospho-D-ribosyl)acetamidine + L-Glutamate + H+ + Phosphate  (cytosol)
   Genes: DSM20219_01753

17. Dihydoorotic acid dehydrogenase  irreversible (DHORDi), EC 1.3.99.11
   (S)-Dihydroorotate + O2 → Hydrogen peroxide + Orotate  (cytosol)
   Genes: DSM20219_00158 or DSM20219_00830 or (DSM20219_01422 and DSM20219_01423)

18. IMP dehydrogenase (IMPD), EC 1.1.1.205
   H2O + IMP + Nicotinamide adenine dinucleotide → H+ + Nicotinamide adenine dinucleotide - reduced + Xanthosine 5'-phosphate  (cytosol)
   Genes: DSM20219_01087

19. GMP synthase (GMPS), EC 6.3.5.2
   ATP + Ammonium + Xanthosine 5'-phosphate → AMP + GMP + 2 H+ + Diphosphate  (cytosol)
   Genes: DSM20219_01155

20. GMP synthase (GMPS2), EC 6.3.5.2
   ATP + L-Glutamine + H2O + Xanthosine 5'-phosphate → AMP + L-Glutamate + GMP + 2 H+ + Diphosphate  (cytosol)
   Genes: DSM20219_01155 or DSM20219_01592

21. Orotidine-5'-phosphate decarboxylase (OMPDC), EC 4.1.1.23
   H+ + Orotidine 5'-phosphate → CO2 + UMP  (cytosol)
   Genes: DSM20219_00257 or DSM20219_01424

22. Phosphoribosylaminoimidazolesuccinocarboxamide synthase (PRASCSi), EC 6.3.2.6
   5-amino-1-(5-phospho-D-ribosyl)imidazole-4-carboxylate + L-Aspartate + ATP → (S)-2-[5-Amino-1-(5-phospho-D-ribosyl)imidazole-4-carboxamido]succinate + ADP + H+ + Phosphate  (cytosol)
   Genes: DSM20219_01752